A KEGG organism pathway
Organism: Selenomonas sp. oral taxon 920 (Prokaryotes > Bacteria > other Bacillota > Selenomonas) (part 4 of 5)
Projected from a reference pathway through KEGG orthologs, so not all of it need apply to this organism.

[Further reactions]
- 5'-Methylthioadenosine <=> S-Methyl-5-thio-D-ribose 1-phosphate. 5'-Methylthioadenosine + Orthophosphate <=> Adenine + S-Methyl-5-thio-D-ribose 1-phosphate (R01402, EC 2.4.2.28). Catalysed by purine-nucleoside/S-methyl-5'-thioadenosine phosphorylase / adenosine deaminase: BCS37_08085.
- S-Methyl-5-thio-D-ribose 1-phosphate <=> S-Methyl-5-thio-D-ribulose 1-phosphate (R04420, EC 5.3.1.23). Catalysed by methylthioribose-1-phosphate isomerase: mtnA (BCS37_02415).
- trans-Anhydromevalonate 5-phosphate <=> Isopentenyl phosphate. trans-Anhydromevalonate 5-phosphate <=> Isopentenyl phosphate + CO2 (R12895, EC 4.1.1.126). Catalysed by flavin prenyltransferase: BCS37_01785.
- 2-Phosphoglycolate <=> Glycolate. 2-Phosphoglycolate + H2O <=> Glycolate + Orthophosphate (R01334, EC 3.1.3.18). Catalysed by phosphoglycolate phosphatase: BCS37_05660.
- Glyoxylate + L-Glutamate <=> 2-Oxoglutarate + Glycine. Glycine + 2-Oxoglutarate <=> Glyoxylate + L-Glutamate (R00372, EC 2.6.1.44). Catalysed by alanine-glyoxylate transaminase / (R)-3-amino-2-methylpropionate-pyruvate transaminase: BCS37_03345.
- Glyoxylate <=> Glycine. L-Alanine + Glyoxylate <=> Pyruvate + Glycine (R00369, EC 2.6.1.44). Catalysed by alanine-glyoxylate transaminase / (R)-3-amino-2-methylpropionate-pyruvate transaminase: BCS37_03345.
- Uridine <=> alpha-D-Ribose 1-phosphate. Uridine + Orthophosphate <=> Uracil + alpha-D-Ribose 1-phosphate (R01876, EC 2.4.2.2). Catalysed by pyrimidine-nucleoside phosphorylase: BCS37_06785.
- 4-Amino-5-hydroxymethyl-2-methylpyrimidine diphosphate + 2-(2-Carboxy-4-methylthiazol-5-yl)ethyl phosphate <=> Thiamin monophosphate. 4-Amino-5-hydroxymethyl-2-methylpyrimidine diphosphate + 2-(2-Carboxy-4-methylthiazol-5-yl)ethyl phosphate <=> Thiamin monophosphate + Diphosphate + CO2 (R10712, EC 2.5.1.3). Catalysed by thiamine-phosphate pyrophosphorylase: BCS37_07360.
- 4-Hydroxybenzoate + all-trans-Polyprenyl diphosphate <=> 4-Hydroxy-3-polyprenylbenzoate. all-trans-Polyprenyl diphosphate + 4-Hydroxybenzoate <=> 4-Hydroxy-3-polyprenylbenzoate + Diphosphate (R05000, EC 2.5.1.39). Catalysed by 4-hydroxybenzoate polyprenyltransferase: BCS37_09565.
- 4-Hydroxy-3-polyprenylbenzoate <=> 2-Polyprenylphenol. 2-Polyprenylphenol + CO2 <=> 4-Hydroxy-3-polyprenylbenzoate (R04985, EC 4.1.1.98). Catalysed by 4-hydroxy-3-polyprenylbenzoate decarboxylase: BCS37_09570; flavin prenyltransferase: BCS37_01785.
- UDP-glucose <=> UDP-glucuronate. UDP-glucose + H2O + 2 NAD+ <=> UDP-glucuronate + 2 NADH + 2 H+ (R00286, EC 1.1.1.22). Catalysed by UDPglucose 6-dehydrogenase: BCS37_02295.
- Phenylacetic acid <=> Phenylacetyl-CoA. ATP + Phenylacetic acid + CoA <=> AMP + Diphosphate + Phenylacetyl-CoA (R02539, EC 6.2.1.30). Catalysed by phenylacetate-CoA ligase: BCS37_07740.
- 2-(1,2-Epoxy-1,2-dihydrophenyl)acetyl-CoA <=> 2-Oxepin-2(3H)-ylideneacetyl-CoA (R09837, EC 5.3.3.18). Catalysed by 2-(1,2-epoxy-1,2-dihydrophenyl)acetyl-CoA isomerase: BCS37_01815.
- 3-Oxo-5,6-dehydrosuberyl-CoA <=> 5-Carboxy-2-pentenoyl-CoA. 3-Oxo-5,6-dehydrosuberyl-CoA + CoA <=> 5-Carboxy-2-pentenoyl-CoA + Acetyl-CoA (R09839, EC 2.3.1.223). Catalysed by 2-(1,2-epoxy-1,2-dihydrophenyl)acetyl-CoA isomerase: BCS37_01815.
- L-Formylkynurenine <=> L-Kynurenine. L-Formylkynurenine + H2O <=> Formate + L-Kynurenine (R01959, EC 3.5.1.9). Catalysed by arylformamidase: BCS37_02340, BCS37_10750.
- Nicotinate D-ribonucleotide <=> Deamino-NAD+. ATP + Nicotinate D-ribonucleotide <=> Diphosphate + Deamino-NAD+ (R03005, EC 2.7.7.18). Catalysed by nicotinate-nucleotide adenylyltransferase: BCS37_05495.
- Deamino-NAD+ <=> NAD+. ATP + Deamino-NAD+ + L-Glutamine + H2O <=> AMP + Diphosphate + NAD+ + L-Glutamate (R00257, EC 6.3.5.1). Catalysed by NAD+ synthase (glutamine-hydrolysing): BCS37_02760.
- L-Leucine <=> 4-Methyl-2-oxopentanoate. L-Leucine + 2-Oxoglutarate <=> 4-Methyl-2-oxopentanoate + L-Glutamate (R01090, EC 2.6.1.42). Catalysed by branched-chain amino acid aminotransferase: BCS37_08685.
- D-Fructose 6-phosphate <=> D-Mannose 6-phosphate. D-Mannose 6-phosphate <=> D-Fructose 6-phosphate (R00772, EC 5.3.1.8). Catalysed by mannose-6-phosphate isomerase: BCS37_04055.
- Oxaloacetate <=> L-Aspartate. L-Aspartate + 2-Oxoglutarate <=> Oxaloacetate + L-Glutamate (R00355, EC 2.6.1.1). Catalysed by aspartate aminotransferase: BCS37_04210.
- Anthraniloyl-CoA <=> 2-Methylquinolin-4-ol. Anthraniloyl-CoA + 2 Malonyl-CoA <=> 2-Methylquinolin-4-ol + 3 CO2 + 3 CoA (R12049, EC 2.3.1.-). Catalysed by acyl carrier protein: BCS37_02385, BCS37_06830.
- Indoleglycerol phosphate <=> Indole. Indoleglycerol phosphate <=> Indole + D-Glyceraldehyde 3-phosphate (R02340, EC 4.2.1.20). Catalysed by tryptophan synthase alpha chain: BCS37_04580; tryptophan synthase beta chain: BCS37_04575.
- Nitrogen <=> Ammonia. 16 ATP + Nitrogen + 8 Reduced ferredoxin + 8 H+ + 16 H2O <=> 16 Orthophosphate + 16 ADP + 8 Oxidized ferredoxin + 2 Ammonia + Hydrogen (R05185, EC 1.18.6.1). Catalysed by nitrogenase molybdenum-iron protein alpha chain: BCS37_03905; nitrogenase iron protein NifH: BCS37_03900, BCS37_06990.
- 5,10-Methylenetetrahydrofolate <=> 5-Methyltetrahydrofolate. 5-Methyltetrahydrofolate + NAD+ <=> 5,10-Methylenetetrahydrofolate + NADH + H+ (R07168, EC 1.5.1.54). Catalysed by methionine synthase / methylenetetrahydrofolate reductase (NADH): BCS37_07885.
- 2-Oxo-3-hydroxy-4-phosphobutanoate <=> O-Phospho-4-hydroxy-L-threonine. O-Phospho-4-hydroxy-L-threonine + 2-Oxoglutarate <=> 2-Oxo-3-hydroxy-4-phosphobutanoate + L-Glutamate (R05085, EC 2.6.1.52). Catalysed by phosphoserine aminotransferase: BCS37_10595.
- 2-Dehydro-3-deoxy-D-galactonate <=> 2-Dehydro-3-deoxy-6-phospho-D-galactonate. ATP + 2-Dehydro-3-deoxy-D-galactonate <=> ADP + 2-Dehydro-3-deoxy-6-phospho-D-galactonate (R03387, EC 2.7.1.58). Catalysed by 2-dehydro-3-deoxygalactonokinase: BCS37_10075.
- Phosphoenolpyruvate <=> 3-Phosphonopyruvate (R00661, EC 5.4.2.9). Catalysed by phosphoenolpyruvate phosphomutase / 2-hydroxyethylphosphonate cytidylyltransferase: BCS37_10905.
- 3-Phosphonopyruvate <=> Phosphonoacetaldehyde. 3-Phosphonopyruvate <=> Phosphonoacetaldehyde + CO2 (R04053, EC 4.1.1.82). Catalysed by phosphonopyruvate decarboxylase: BCS37_10940.
- 2-Hydroxyethylphosphonate <=> Cytidine 5'-{[hydroxy(2-hydroxyethyl)phosphonoyl]phosphate}. 2-Hydroxyethylphosphonate + CTP <=> Cytidine 5'-{[hydroxy(2-hydroxyethyl)phosphonoyl]phosphate} + Diphosphate (R12498, EC 2.7.7.104). Catalysed by phosphoenolpyruvate phosphomutase / 2-hydroxyethylphosphonate cytidylyltransferase: BCS37_10905.
- Thiamin monophosphate <=> Thiamine. Thiamin monophosphate + H2O <=> Thiamine + Orthophosphate (R02135, EC 3.1.3.100). Catalysed by ribosome biogenesis GTPase / thiamine phosphate phosphatase: BCS37_04390.
- Thiamine <=> Thiamin diphosphate. ATP + Thiamine <=> AMP + Thiamin diphosphate (R00619, EC 2.7.6.2). Catalysed by thiamine pyrophosphokinase: BCS37_04740.
- UDP-N-acetyl-alpha-D-glucosamine <=> UDP-2-acetamido-2,6-dideoxy-beta-L-arabino-hexos-4-ulose. UDP-N-acetyl-alpha-D-glucosamine <=> UDP-2-acetamido-2,6-dideoxy-beta-L-arabino-hexos-4-ulose + H2O (R09697, EC 4.2.1.115). Catalysed by UDP-N-acetylglucosamine 4,6-dehydratase: BCS37_02225.
- 3-Ureidopropionate <=> beta-Alanine. 3-Ureidopropionate + H2O <=> beta-Alanine + CO2 + Ammonia (R00905, EC 3.5.1.6). Catalysed by beta-ureidopropionase / N-carbamoyl-L-amino-acid hydrolase: BCS37_10875.
- (R)-3-Ureidoisobutyrate <=> (R)-3-Amino-2-methylpropanoate. (R)-3-Ureidoisobutyrate + H2O <=> (R)-3-Amino-2-methylpropanoate + CO2 + Ammonia (R04666, EC 3.5.1.6). Catalysed by beta-ureidopropionase / N-carbamoyl-L-amino-acid hydrolase: BCS37_10875.
- L-Threonine <=> 2-Oxobutanoate. L-Threonine <=> 2-Oxobutanoate + Ammonia (R00996, EC 4.3.1.19). Catalysed by threonine dehydratase: BCS37_04695.
- 7,8-Dihydroneopterin 3'-triphosphate <=> 6-Pyruvoyltetrahydropterin. 7,8-Dihydroneopterin 3'-triphosphate <=> 6-Pyruvoyltetrahydropterin + Triphosphate (R04286, EC 4.2.3.12). Catalysed by 6-pyruvoyltetrahydropterin/6-carboxytetrahydropterin synthase: BCS37_04310.
- Ammonia <=> L-Glutamine. ATP + L-Glutamate + Ammonia <=> ADP + Orthophosphate + L-Glutamine (R00253, EC 6.3.1.2). Catalysed by glutamine synthetase: BCS37_07560.
- UDP-2,4-bis(acetamido)-2,4,6-trideoxy-beta-L-altropyranose <=> 2,4-Bis(acetamido)-2,4,6-trideoxy-beta-L-altropyranose. UDP-2,4-bis(acetamido)-2,4,6-trideoxy-beta-L-altropyranose + H2O <=> 2,4-Bis(acetamido)-2,4,6-trideoxy-beta-L-altropyranose + UDP (R09834, EC 3.6.1.57). Catalysed by UDP-2,4-diacetamido-2,4,6-trideoxy-beta-L-altropyranose hydrolase: BCS37_02255.
- (2R)-3-Sulfolactate <=> 3-Sulfopyruvate. (2R)-3-Sulfolactate + NAD+ <=> 3-Sulfopyruvate + NADH + H+ (R07136, EC 1.1.1.37). Catalysed by malate dehydrogenase: BCS37_05780.
- O-Phospho-L-homoserine <=> L-Threonine. O-Phospho-L-homoserine + H2O <=> L-Threonine + Orthophosphate (R01466, EC 4.2.3.1). Catalysed by threonine synthase: BCS37_00385, BCS37_02770.
- L-Serine <=> Pyruvate. L-Serine <=> Pyruvate + Ammonia (R00220, EC 4.3.1.19). Catalysed by threonine dehydratase: BCS37_04695.
- 8-Amino-7-(carboxyamino)nonanoate <=> Dethiobiotin. 8-Amino-7-(carboxyamino)nonanoate + ATP <=> Dethiobiotin + ADP + Orthophosphate (R12934, EC 6.3.3.3). Catalysed by dethiobiotin synthetase: BCS37_01380.
- Decaprenol phosphate + UDP-N-acetyl-D-glucosamine <=> GlcNAc-pyrophosphoryldecaprenol. UDP-N-acetyl-D-glucosamine + Decaprenol phosphate <=> UMP + GlcNAc-pyrophosphoryldecaprenol (R12075, EC 2.7.8.35). Catalysed by UDP-GlcNAc:undecaprenyl-phosphate/decaprenyl-phosphate GlcNAc-1-phosphate transferase: BCS37_09465.
- 3'-Phosphoadenylyl sulfate <=> Sulfite. Thioredoxin + 3'-Phosphoadenylyl sulfate <=> Thioredoxin disulfide + Sulfite + Adenosine 3',5'-bisphosphate (R02021, EC 1.8.4.8). Catalysed by phosphoadenosine phosphosulfate reductase: BCS37_03005.
- 1-Acyl-sn-glycerol 3-phosphate <=> Phosphatidate. Phosphatidate + CoA <=> 1-Acyl-sn-glycerol 3-phosphate + Acyl-CoA (R02241, EC 2.3.1.51). Catalysed by 1-acyl-sn-glycerol-3-phosphate acyltransferase: BCS37_06030.
- (S)-1-Pyrroline-5-carboxylate <=> L-Proline. L-Proline + NAD+ <=> (S)-1-Pyrroline-5-carboxylate + NADH + H+ (R01248, EC 1.5.1.2). Catalysed by pyrroline-5-carboxylate reductase: BCS37_08070.
- L-Arogenate <=> L-Phenylalanine. L-Arogenate <=> L-Phenylalanine + H2O + CO2 (R00691, EC 4.2.1.51). Catalysed by prephenate dehydratase: BCS37_01485.
- Starch <=> D-Glucose 1-phosphate. Starch + Orthophosphate <=> Amylose + D-Glucose 1-phosphate (R02111, EC 2.4.1.1). Catalysed by glycogen phosphorylase: BCS37_02610.
- UDP-N-acetyl-alpha-D-glucosamine <=> UDP-N-acetyl-D-mannosamine (R00420, EC 5.1.3.14). Catalysed by UDP-N-acetylglucosamine 2-epimerase (non-hydrolysing): BCS37_09460.
- Hexadecanoic acid <=> Palmitoyl-CoA. ATP + Hexadecanoic acid + CoA <=> AMP + Palmitoyl-CoA + Diphosphate (R01280, EC 6.2.1.3). Catalysed by long-chain-fatty-acid---CoA ligase: BCS37_02330.
- Ubiquinone + NADH + H+ => Ubiquinol + NAD+. Ubiquinone + NADH + H+ + 4 H+ <=> Ubiquinol + NAD+ + 4 H+ (R11945, EC 7.1.1.2). Catalysed by NADH-quinone oxidoreductase subunit A: BCS37_03355; NADH-quinone oxidoreductase subunit B: BCS37_03360; NADH-quinone oxidoreductase subunit C: BCS37_03365; NADH-quinone oxidoreductase subunit D: BCS37_03370; NADH-quinone oxidoreductase subunit H: BCS37_03375; NADH-quinone oxidoreductase subunit I: BCS37_03380; NADH-quinone oxidoreductase subunit K: BCS37_03390; NADH-quinone oxidoreductase subunit L: BCS37_03395; NADH-quinone oxidoreductase subunit M: BCS37_03400; NADH-quinone oxidoreductase subunit N: BCS37_03405.
- D-Ribose 5-phosphate <=> 5-Phospho-alpha-D-ribose 1-diphosphate. ATP + D-Ribose 5-phosphate <=> AMP + 5-Phospho-alpha-D-ribose 1-diphosphate (R01049, EC 2.7.6.1). Catalysed by ribose-phosphate pyrophosphokinase: BCS37_07660.
- Malonyl-[acyl-carrier protein] + Hexadecanoyl-[acp] <=> 3-Oxostearoyl-[acp]. Hexadecanoyl-[acp] + Malonyl-[acyl-carrier protein] <=> 3-Oxostearoyl-[acp] + Acyl-carrier protein + CO2 (R07762, EC 2.3.1.179). Catalysed by 3-oxoacyl-[acyl-carrier-protein] synthase II: BCS37_06820.
- 3-Oxostearoyl-[acp] <=> (3R)-3-Hydroxyoctadecanoyl-[acyl-carrier protein]. 3-Oxostearoyl-[acp] + NADPH + H+ <=> (3R)-3-Hydroxyoctadecanoyl-[acyl-carrier protein] + NADP+ (R07763, EC 1.1.1.100). Catalysed by 3-oxoacyl-[acyl-carrier protein] reductase: BCS37_06835.
- (3R)-3-Hydroxyoctadecanoyl-[acyl-carrier protein] <=> (2E)-Octadecenoyl-[acp]. (3R)-3-Hydroxyoctadecanoyl-[acyl-carrier protein] <=> (2E)-Octadecenoyl-[acp] + H2O (R07764, EC 2.3.1.-, 4.2.1.-). Catalysed by 3-hydroxyacyl-[acyl-carrier-protein] dehydratase: BCS37_09270.
- (2E)-Octadecenoyl-[acp] <=> Octadecanoyl-[acyl-carrier protein]. (2E)-Octadecenoyl-[acp] + NADH + H+ <=> Octadecanoyl-[acyl-carrier protein] + NAD+ (R07765, EC 1.3.1.9). Catalysed by enoyl-[acyl-carrier protein] reductase II: BCS37_06845, BCS37_07235.
- CoA <=> Acyl-carrier protein. CoA + Apo-[acyl-carrier protein] <=> Adenosine 3',5'-bisphosphate + Acyl-carrier protein (R01625, EC 2.7.8.7). Catalysed by holo-[acyl-carrier protein] synthase: BCS37_08695.
- Fumarate <=> L-Aspartate. L-Aspartate <=> Fumarate + Ammonia (R00490, EC 4.3.1.1). Catalysed by aspartate ammonia-lyase: BCS37_01325, BCS37_08295, BCS37_08305.
- L-Glutamate <=> L-Glutamine. L-Glutamine + H2O <=> L-Glutamate + Ammonia (R00256, EC 6.3.5.5). Catalysed by carbamoyl-phosphate synthase large subunit: BCS37_02275, BCS37_05920; carbamoyl-phosphate synthase small subunit: BCS37_05925.
- L-Glutamate <=> D-Glutamate (R00260, EC 5.1.1.3). Catalysed by glutamate racemase: BCS37_07975.
- 2-Oxoglutarate <=> L-Glutamate. 2 L-Glutamate + NADP+ <=> L-Glutamine + 2-Oxoglutarate + NADPH + H+ (R00114, EC 1.4.1.13). Catalysed by glutamate synthase (NADPH) small chain: BCS37_07395.
- (4R)-4-Hydroxy-2-oxoglutarate <=> L-erythro-4-Hydroxyglutamate. L-erythro-4-Hydroxyglutamate + 2-Oxoglutarate <=> (4R)-4-Hydroxy-2-oxoglutarate + L-Glutamate (R05052, EC 2.6.1.1). Catalysed by aspartate aminotransferase: BCS37_04210.
- Pyridoxine <=> Pyridoxine phosphate. ATP + Pyridoxine <=> ADP + Pyridoxine phosphate (R01909, EC 2.7.1.35). Catalysed by pyridoxine kinase: BCS37_07295.
- Glycine <=> L-Threonine. L-Threonine <=> Glycine + Acetaldehyde (R00751, EC 4.1.2.48). Catalysed by threonine aldolase: BCS37_00125.
- Ammonia <=> Hydroxylamine. Ammonia + NAD+ + H2O <=> Hydroxylamine + NADH + H+ (R00143, EC 1.7.99.1). Catalysed by hydroxylamine reductase: BCS37_08195.
- Acetyl phosphate <=> Acetate. Acetyl phosphate + H2O <=> Acetate + Orthophosphate (R00317, EC 3.6.1.7). Catalysed by acylphosphatase: BCS37_07065.
- Pyruvate <=> Acetyl-CoA. Acetyl-CoA + Formate <=> CoA + Pyruvate (R00212, EC 2.3.1.54). Catalysed by formate C-acetyltransferase: BCS37_09720.
- Pyruvate <=> (S)-Lactate. (S)-Lactate + NAD+ <=> Pyruvate + NADH + H+ (R00703, EC 1.1.1.27). Catalysed by L-lactate dehydrogenase: BCS37_01160.
- Pyruvate <=> L-Cysteine. L-Cysteine + H2O <=> Hydrogen sulfide + Pyruvate + Ammonia (R00782, EC 4.4.1.13). Catalysed by cysteine-S-conjugate beta-lyase: BCS37_01680.
- L-Cystine <=> Thiocysteine. L-Cystine + H2O <=> Pyruvate + Ammonia + Thiocysteine (R02408, EC 4.4.1.13). Catalysed by cysteine-S-conjugate beta-lyase: BCS37_01680.
- L-Cysteate <=> 3-Sulfopyruvate. L-Cysteate + 2-Oxoglutarate <=> 3-Sulfopyruvate + L-Glutamate (R02433, EC 2.6.1.1). Catalysed by aspartate aminotransferase: BCS37_04210.
- D-Alanine <=> D-Alanyl-D-alanine. ATP + 2 D-Alanine <=> ADP + Orthophosphate + D-Alanyl-D-alanine (R01150, EC 6.3.2.4). Catalysed by D-alanine-D-alanine ligase: BCS37_02845.
- 3-Sulfinylpyruvate <=> 3-Sulfino-L-alanine. 3-Sulfino-L-alanine + 2-Oxoglutarate <=> 3-Sulfinylpyruvate + L-Glutamate (R02619, EC 2.6.1.1). Catalysed by aspartate aminotransferase: BCS37_04210.
- L-Cysteine + [Enzyme]-cysteine <=> [Enzyme]-S-sulfanylcysteine. [Enzyme]-cysteine + L-Cysteine <=> [Enzyme]-S-sulfanylcysteine + L-Alanine (R07460, EC 2.8.1.7). Catalysed by cysteine desulfurase: BCS37_08105.
- Mercaptopyruvate <=> L-Cysteine. L-Cysteine + 2-Oxoglutarate <=> Mercaptopyruvate + Glutamate (R00896, EC 2.6.1.1). Catalysed by aspartate aminotransferase: BCS37_04210.
- Phosphoenolpyruvate <=> Pyruvate. Nucleoside triphosphate + Pyruvate <=> NDP + Phosphoenolpyruvate (R02320, EC 2.7.1.40). Catalysed by pyruvate kinase: BCS37_01500.
- Oxaloacetate <=> Pyruvate. Oxaloacetate + 2 Sodium cation <=> Pyruvate + CO2 + 2 Sodium cation (R12212, EC 7.2.4.2). Catalysed by oxaloacetate decarboxylase (Na+ extruding) subunit alpha: BCS37_05385; carboxybiotin decarboxylase: BCS37_10415.
- L-Threonine <=> L-Threonine O-3-phosphate. L-Threonine + ATP <=> L-Threonine O-3-phosphate + ADP (R06531, EC 2.7.1.177). Catalysed by L-threonine kinase: BCS37_04990.
- Glyoxylate <=> Glycolate. Glycolate + NAD+ <=> Glyoxylate + NADH + H+ (R00717, EC 1.1.1.29). Catalysed by glycerate dehydrogenase: BCS37_00475.
- (S)-Malate <=> (S)-Lactate. (S)-Malate <=> (S)-Lactate + CO2 (R11074, EC 4.1.1.101). Catalysed by malolactic enzyme: BCS37_00615.
- 5'-Methylthioadenosine <=> 5'-S-Methyl-5'-thioinosine. 5'-Methylthioadenosine + H2O <=> 5'-S-Methyl-5'-thioinosine + Ammonia (R09660, EC 3.5.4.31). Catalysed by 5-methylthioadenosine/S-adenosylhomocysteine deaminase: BCS37_05305.
- (S)-3-Hydroxyisobutyrate <=> (S)-Methylmalonate semialdehyde. (S)-3-Hydroxyisobutyrate + NAD+ <=> (S)-Methylmalonate semialdehyde + NADH + H+ (R05066, EC 1.1.1.31). Catalysed by 3-hydroxyisobutyrate dehydrogenase: BCS37_07355.
- Itaconate <=> Itaconyl-CoA. ATP + Itaconate + CoA <=> ADP + Orthophosphate + Itaconyl-CoA (R02404, EC 6.2.1.5). Catalysed by succinyl-CoA synthetase alpha subunit: BCS37_01005; succinyl-CoA synthetase beta subunit: BCS37_01010.
- D-Fructose 6-phosphate <=> D-Fructose 1,6-bisphosphate. Diphosphate + D-Fructose 6-phosphate <=> Orthophosphate + D-Fructose 1,6-bisphosphate (R00764, EC 2.7.1.90). Catalysed by ATP-dependent phosphofructokinase / diphosphate-dependent phosphofructokinase: BCS37_03665.
- GTP <=> Guanosine 3'-diphosphate 5'-triphosphate. ATP + GTP <=> AMP + Guanosine 3'-diphosphate 5'-triphosphate (R00429, EC 2.7.6.5). Catalysed by GTP diphosphokinase / guanosine-3',5'-bis(diphosphate) 3'-diphosphatase: BCS37_07095.
- Guanosine 3'-diphosphate 5'-triphosphate <=> Guanosine 3',5'-bis(diphosphate). Guanosine 3'-diphosphate 5'-triphosphate + H2O <=> Guanosine 3',5'-bis(diphosphate) + Orthophosphate (R03409, EC 3.6.1.11, 3.6.1.40). Catalysed by exopolyphosphatase / guanosine-5'-triphosphate,3'-diphosphate pyrophosphatase: BCS37_00390.
- Guanosine 3',5'-bis(diphosphate) <=> GDP. Guanosine 3',5'-bis(diphosphate) + H2O <=> GDP + Diphosphate (R00336, EC 3.1.7.2). Catalysed by GTP diphosphokinase / guanosine-3',5'-bis(diphosphate) 3'-diphosphatase: BCS37_07095.
- GDP <=> GTP. GTP + Pyruvate <=> GDP + Phosphoenolpyruvate (R00430, EC 2.7.1.40). Catalysed by pyruvate kinase: BCS37_01500.
- Guanine <=> GMP. GMP + Diphosphate <=> Guanine + 5-Phospho-alpha-D-ribose 1-diphosphate (R01229, EC 2.4.2.8). Catalysed by hypoxanthine phosphoribosyltransferase: BCS37_04170.
- Xanthine <=> Xanthosine 5'-phosphate. Xanthosine 5'-phosphate + Diphosphate <=> Xanthine + 5-Phospho-alpha-D-ribose 1-diphosphate (R02142, EC 2.4.2.8). Catalysed by hypoxanthine phosphoribosyltransferase: BCS37_04170.
- Xanthosine 5'-phosphate <=> Xanthosine. Xanthosine 5'-phosphate + H2O <=> Xanthosine + Orthophosphate (R02719, EC 3.1.3.5). Catalysed by 5'/3'-nucleotidase: BCS37_05770.
- Xanthosine <=> Xanthine. Xanthosine + Orthophosphate <=> Xanthine + alpha-D-Ribose 1-phosphate (R02297, EC 2.4.2.1). Catalysed by purine-nucleoside phosphorylase: BCS37_02690, BCS37_06795.
- dGTP <=> dGMP. dGTP + H2O <=> dGMP + Diphosphate (R01855, EC 3.6.1.-). Catalysed by XTP/dITP diphosphohydrolase: BCS37_07950.
- dGTP <=> Deoxyguanosine. dGTP + H2O <=> Deoxyguanosine + Triphosphate (R01856, EC 3.1.5.1). Catalysed by dGTPase: BCS37_10470.
- Deoxyguanosine <=> dGMP. dGMP + H2O <=> Deoxyguanosine + Orthophosphate (R01968, EC 3.1.3.5). Catalysed by 5'/3'-nucleotidase: BCS37_05770.
- Deoxyguanosine <=> Guanine. Deoxyguanosine + Orthophosphate <=> Guanine + 2-Deoxy-D-ribose 1-phosphate (R01969, EC 2.4.2.1). Catalysed by purine-nucleoside phosphorylase: BCS37_02690, BCS37_06795.
- GTP <=> dGTP. GTP + Formate <=> dGTP + CO2 + H2O (R11633, EC 1.1.98.6). Catalysed by ribonucleoside-triphosphate reductase (formate): BCS37_10890.
- Folinic acid <=> 5,10-Methenyltetrahydrofolate. ATP + Folinic acid + H+ <=> ADP + Orthophosphate + 5,10-Methenyltetrahydrofolate (R02301, EC 6.3.3.2). Catalysed by 5-formyltetrahydrofolate cyclo-ligase: BCS37_07115.
- Tetrahydrofolate <=> 10-Formyltetrahydrofolate. L-Methionyl-tRNA + 10-Formyltetrahydrofolate <=> Tetrahydrofolate + N-Formylmethionyl-tRNA (R03940, EC 2.1.2.9). Catalysed by methionyl-tRNA formyltransferase: BCS37_04340.
- Tetrahydrofolate <=> 5,10-Methenyltetrahydrofolate. 5'-Phosphoribosylglycinamide + 5,10-Methenyltetrahydrofolate + H2O <=> 5'-Phosphoribosyl-N-formylglycinamide + Tetrahydrofolate (R04326, EC 2.1.2.2). Catalysed by phosphoribosylglycinamide formyltransferase 1: BCS37_05445.
- L-Methionine <=> Methanethiol. O-Acetyl-L-homoserine + Methanethiol <=> L-Methionine + Acetate (R00651, EC 2.5.1.49). Catalysed by O-acetylhomoserine (thiol)-lyase: BCS37_10635.
- Thiosulfate <=> Sulfite. Thiosulfate + Cyanide ion <=> Sulfite + Thiocyanate (R01931, EC 2.8.1.1). Catalysed by thiosulfate sulfurtransferase: BCS37_01925, BCS37_01930.
- Adenosine <=> Adenine. Adenosine + Orthophosphate <=> Adenine + alpha-D-Ribose 1-phosphate (R01561, EC 2.4.2.1). Catalysed by purine-nucleoside phosphorylase: BCS37_02690, BCS37_06795; purine-nucleoside/S-methyl-5'-thioadenosine phosphorylase / adenosine deaminase: BCS37_08085.
- dATP <=> dADP. dATP + Pyruvate <=> dADP + Phosphoenolpyruvate (R01138, EC 2.7.1.40). Catalysed by pyruvate kinase: BCS37_01500.
- dADP <=> dAMP. ATP + dAMP <=> ADP + dADP (R01547, EC 2.7.4.3). Catalysed by adenylate kinase: BCS37_08970.
- dAMP <=> Deoxyadenosine. dAMP + H2O <=> Deoxyadenosine + Orthophosphate (R02088, EC 3.1.3.5). Catalysed by 5'/3'-nucleotidase: BCS37_05770.
- Deoxyadenosine <=> Adenine. Deoxyadenosine + Orthophosphate <=> Adenine + 2-Deoxy-D-ribose 1-phosphate (R02557, EC 2.4.2.1). Catalysed by purine-nucleoside phosphorylase: BCS37_02690, BCS37_06795.
- ATP <=> dATP. ATP + Formate <=> dATP + CO2 + H2O (R11634, EC 1.1.98.6). Catalysed by ribonucleoside-triphosphate reductase (formate): BCS37_10890.
- Cob(I)yrinate a,c diamide <=> Adenosyl cobyrinate a,c diamide. Cob(I)yrinate a,c diamide + ATP <=> Adenosyl cobyrinate a,c diamide + Triphosphate (R05220, EC 2.5.1.17). Catalysed by cob(I)alamin adenosyltransferase: BCS37_09160; cob(I)alamin adenosyltransferase: BCS37_05260, BCS37_05295.
- Hypoxanthine <=> Adenine. Adenine + H2O <=> Hypoxanthine + Ammonia (R01244, EC 3.5.4.2). Catalysed by adenine deaminase: BCS37_00210.
- Hypoxanthine <=> Deoxyinosine. Deoxyinosine + Orthophosphate <=> Hypoxanthine + 2-Deoxy-D-ribose 1-phosphate (R02748, EC 2.4.2.1). Catalysed by purine-nucleoside phosphorylase: BCS37_02690, BCS37_06795.
- IMP <=> Hypoxanthine. IMP + Diphosphate <=> Hypoxanthine + 5-Phospho-alpha-D-ribose 1-diphosphate (R01132, EC 2.4.2.8). Catalysed by hypoxanthine phosphoribosyltransferase: BCS37_04170.
- Dimethylallyl diphosphate <=> tRNA containing 6-isopentenyladenosine. Dimethylallyl diphosphate + tRNA adenine <=> Diphosphate + tRNA containing 6-isopentenyladenosine (R01122, EC 2.5.1.75). Catalysed by tRNA dimethylallyltransferase: BCS37_08125.
- 2-Oxobutanoate <=> Propanoyl-CoA. 2-Oxobutanoate + CoA <=> Propanoyl-CoA + Formate (R06987, EC 2.3.1.54). Catalysed by formate C-acetyltransferase: BCS37_09720.
- D-Fructose <=> D-Fructose 6-phosphate. ATP + D-Fructose <=> ADP + D-Fructose 6-phosphate (R00760, EC 2.7.1.1). Catalysed by hexokinase: BCS37_02465, BCS37_09445.
- D-Fructose 1-phosphate <=> Glycerone phosphate. D-Fructose 1-phosphate <=> Glycerone phosphate + D-Glyceraldehyde (R02568, EC 4.1.2.13). Catalysed by fructose-bisphosphate aldolase, class I: BCS37_00960; fructose-bisphosphate aldolase, class II: BCS37_05165, BCS37_10735.
- D-Fructose 1-phosphate <=> D-Fructose 1,6-bisphosphate. ATP + D-Fructose 1-phosphate <=> ADP + D-Fructose 1,6-bisphosphate (R13203, EC 2.7.1.56). Catalysed by 1-phosphofructokinase: BCS37_10150.
- D-Fructose <=> D-Fructose 1-phosphate. Protein N(pi)-phospho-L-histidine + D-Fructose <=> Protein histidine + D-Fructose 1-phosphate (R03232, EC 2.7.1.202). Catalysed by fructose PTS system EIIBC or EIIC component: BCS37_03325, BCS37_10155.
- alpha-D-Glucose <=> beta-D-Glucose (R01602, EC 5.1.3.3). Catalysed by aldose 1-epimerase: BCS37_01015.
- beta-D-Glucose <=> beta-D-Glucose 6-phosphate. ATP + beta-D-Glucose <=> ADP + beta-D-Glucose 6-phosphate (R01600, EC 2.7.1.1). Catalysed by hexokinase: BCS37_02465, BCS37_09445.
- alpha-D-Glucose 6-phosphate <=> alpha-D-Glucose. Protein N(pi)-phospho-L-histidine + D-Glucose <=> Protein histidine + alpha-D-Glucose 6-phosphate (R02738, EC 2.7.1.199). Catalysed by maltose/glucose PTS system EIICB component: BCS37_00020; glucose PTS system EIICBA or EIICB component: BCS37_01960.
- CTP <=> CMP. CTP + H2O <=> CMP + Diphosphate (R00515, EC 3.6.1.-). Catalysed by nucleoside triphosphate pyrophosphatase: BCS37_10485.
- CMP <=> Cytidine. CMP + H2O <=> Cytidine + Orthophosphate (R00511, EC 3.1.3.5). Catalysed by 5'/3'-nucleotidase: BCS37_05770.
- Cytidine <=> Uridine. Cytidine + H2O <=> Uridine + Ammonia (R01878, EC 3.5.4.5). Catalysed by cytidine deaminase: BCS37_09655.
- Cytidine <=> Cytosine. Cytidine + Orthophosphate <=> Cytosine + alpha-D-Ribose 1-phosphate (R02296, EC 2.4.2.2). Catalysed by pyrimidine-nucleoside phosphorylase: BCS37_06785.
- CMP <=> Cytidine. ATP + Cytidine <=> ADP + CMP (R00513, EC 2.7.1.48). Catalysed by uridine kinase: BCS37_05390.
- CMP <=> Cytidine. UTP + Cytidine <=> UDP + CMP (R00516). Catalysed by uridine kinase: BCS37_05390.
- CMP <=> Cytidine. GTP + Cytidine <=> GDP + CMP (R00517, EC 2.7.1.48). Catalysed by uridine kinase: BCS37_05390.
- CMP <=> Cytidine. dATP + Cytidine <=> dADP + CMP (R01548). Catalysed by uridine kinase: BCS37_05390.
- CMP <=> Cytidine. dGTP + Cytidine <=> dGDP + CMP (R02091). Catalysed by uridine kinase: BCS37_05390.
- CMP <=> Cytidine. dCTP + Cytidine <=> dCDP + CMP (R02371). Catalysed by uridine kinase: BCS37_05390.
- CMP <=> Cytidine. dUTP + Cytidine <=> dUDP + CMP (R02372). Catalysed by uridine kinase: BCS37_05390.
- CDP <=> CMP. ATP + CMP <=> ADP + CDP (R00512, EC 2.7.4.25). Catalysed by CMP/dCMP kinase: BCS37_06035.
- dUDP <=> dUMP. ATP + dUMP <=> ADP + dUDP (R02098, EC 2.7.4.9). Catalysed by dTMP kinase: BCS37_02145.
- dUMP <=> dCMP. dCMP + H2O <=> dUMP + Ammonia (R01663, EC 3.5.4.12). Catalysed by dCMP deaminase: BCS37_11255.
- dUTP <=> UTP. UTP + Formate <=> dUTP + CO2 + H2O (R11635, EC 1.1.98.6). Catalysed by ribonucleoside-triphosphate reductase (formate): BCS37_10890.
- CTP <=> dCTP. CTP + Formate <=> dCTP + CO2 + H2O (R11636, EC 1.1.98.6). Catalysed by ribonucleoside-triphosphate reductase (formate): BCS37_10890.
- Glutaconyl-1-CoA <=> Crotonoyl-CoA. Glutaconyl-1-CoA <=> Crotonoyl-CoA + CO2 (R03028, EC 1.3.8.6, 7.2.4.5). Catalysed by carboxybiotin decarboxylase: BCS37_10415.
- L-Serine <=> 5,10-Methylenetetrahydromethanopterin. L-Serine + 5,6,7,8-Tetrahydromethanopterin <=> 5,10-Methylenetetrahydromethanopterin + Glycine + H2O (R09099, EC 2.1.2.1). Catalysed by glycine hydroxymethyltransferase: BCS37_00415, BCS37_00420, BCS37_07995.
- D-Glycerate <=> 2-Hydroxy-3-oxopropanoate. D-Glycerate + NAD+ <=> 2-Hydroxy-3-oxopropanoate + NADH + H+ (R01745, EC 1.1.1.60). Catalysed by 2-hydroxy-3-oxopropionate reductase: BCS37_10775.
- D-Glycerate <=> 2-Hydroxy-3-oxopropanoate. D-Glycerate + NADP+ <=> 2-Hydroxy-3-oxopropanoate + NADPH + H+ (R01747, EC 1.1.1.60). Catalysed by 2-hydroxy-3-oxopropionate reductase: BCS37_10775.
- Uroporphyrinogen I <=> Coproporphyrinogen I. Uroporphyrinogen I <=> Coproporphyrinogen I + 4 CO2 (R04972, EC 4.1.1.37). Catalysed by uroporphyrinogen decarboxylase: BCS37_01690.
- Protoporphyrin <=> Magnesium protoporphyrin. ATP + Protoporphyrin + Magnesium cation + H2O <=> ADP + Orthophosphate + Magnesium protoporphyrin + 2 H+ (R03877, EC 6.6.1.1). Catalysed by magnesium chelatase subunit D: BCS37_03885; magnesium chelatase subunit I: BCS37_03880.
- Hydroxyproline <=> L-1-Pyrroline-3-hydroxy-5-carboxylate. Hydroxyproline + NAD+ <=> L-1-Pyrroline-3-hydroxy-5-carboxylate + NADH + H+ (R03291, EC 1.5.1.2). Catalysed by pyrroline-5-carboxylate reductase: BCS37_08070.
- Hydroxyproline <=> L-1-Pyrroline-3-hydroxy-5-carboxylate. Hydroxyproline + NADP+ <=> L-1-Pyrroline-3-hydroxy-5-carboxylate + NADPH + H+ (R03293, EC 1.5.1.2). Catalysed by pyrroline-5-carboxylate reductase: BCS37_08070.
- alpha-D-Ribose 1-phosphate <=> D-Ribose 5-phosphate (R01057, EC 5.4.2.7). Catalysed by phosphopentomutase: BCS37_06790, BCS37_09645.
- UMP <=> UTP. UTP + H2O <=> UMP + Diphosphate (R00662, EC 3.6.1.-). Catalysed by nucleoside triphosphate pyrophosphatase: BCS37_10485.
- UMP <=> Uridine. UMP + H2O <=> Uridine + Orthophosphate (R00963, EC 3.1.3.5). Catalysed by 5'/3'-nucleotidase: BCS37_05770.
- UMP <=> Uracil. UMP + Diphosphate <=> Uracil + 5-Phospho-alpha-D-ribose 1-diphosphate (R00966, EC 2.4.2.9). Catalysed by uracil phosphoribosyltransferase: BCS37_07990; pyrimidine operon attenuation protein / uracil phosphoribosyltransferase: BCS37_08045.
- UMP <=> Uridine. UTP + Uridine <=> UDP + UMP (R00967). Catalysed by uridine kinase: BCS37_05390.
- UMP <=> Uridine. GTP + Uridine <=> GDP + UMP (R00968, EC 2.7.1.48). Catalysed by uridine kinase: BCS37_05390.
- UMP <=> Uridine. ITP + Uridine <=> IDP + UMP (R00970). Catalysed by uridine kinase: BCS37_05390.
- UMP <=> Uridine. dGTP + Uridine <=> dGDP + UMP (R01880). Catalysed by uridine kinase: BCS37_05390.
- UMP <=> Uridine. dTTP + Uridine <=> dTDP + UMP (R02097). Catalysed by uridine kinase: BCS37_05390.
- UMP <=> Uridine. dCTP + Uridine <=> dCDP + UMP (R02327). Catalysed by uridine kinase: BCS37_05390.
- UMP <=> Uridine. dUTP + Uridine <=> dUDP + UMP (R02332). Catalysed by uridine kinase: BCS37_05390.
- Thiamin diphosphate <=> Thiamin monophosphate. Thiamin diphosphate + H2O <=> Thiamin monophosphate + Orthophosphate (R00615, EC 3.6.1.-). Catalysed by ribosome biogenesis GTPase / thiamine phosphate phosphatase: BCS37_04390.
- Thiamin diphosphate <=> Thiamin triphosphate. Thiamin diphosphate + ADP <=> Thiamin triphosphate + AMP (R11319, EC 2.7.4.3). Catalysed by adenylate kinase: BCS37_08970.
- 5-Deoxy-D-glucuronate <=> 2-Deoxy-5-keto-D-gluconic acid (R08503, EC 5.3.1.30). Catalysed by 5-deoxy-glucuronate isomerase: BCS37_03475.
- Links Ubiquinol and Ubiquinone. 2 Ubiquinol + Oxygen + 4 H+ <=> 2 Ubiquinone + 2 H2O + 4 H+ (R11325, EC 7.1.1.7). Catalysed by cytochrome bd ubiquinol oxidase subunit I: BCS37_08165; cytochrome bd ubiquinol oxidase subunit II: BCS37_08170.
- L-Homocysteine <=> L-Methionine. S-Methyl-L-methionine + L-Homocysteine <=> 2 L-Methionine (R11063, EC 2.1.1.10). Catalysed by homocysteine S-methyltransferase: BCS37_03825.
- meso-2,6-Diaminoheptanedioate <=> UDP-N-acetylmuramoyl-L-alanyl-gamma-D-glutamyl-meso-2,6-diaminopimelate. ATP + UDP-N-acetylmuramoyl-L-alanyl-D-glutamate + meso-2,6-Diaminoheptanedioate <=> ADP + Orthophosphate + UDP-N-acetylmuramoyl-L-alanyl-gamma-D-glutamyl-meso-2,6-diaminopimelate (R02788, EC 6.3.2.13). Catalysed by UDP-N-acetylmuramoyl-L-alanyl-D-glutamate--2,6-diaminopimelate ligase: BCS37_02820.
- UDP-N-acetylmuramoyl-L-alanyl-gamma-D-glutamyl-meso-2,6-diaminopimelate <=> UDP-N-acetylmuramoyl-L-alanyl-D-glutamyl-6-carboxy-L-lysyl-D-alanyl-D-alanine. ATP + UDP-N-acetylmuramoyl-L-alanyl-gamma-D-glutamyl-meso-2,6-diaminopimelate + D-Alanyl-D-alanine <=> ADP + Orthophosphate + UDP-N-acetylmuramoyl-L-alanyl-D-glutamyl-6-carboxy-L-lysyl-D-alanyl-D-alanine (R04617, EC 6.3.2.10). Catalysed by UDP-N-acetylmuramoyl-tripeptide--D-alanyl-D-alanine ligase: BCS37_02825.

The pathway described above: Metabolic pathways - Selenomonas sp. oral taxon 920
KEGG pathway selt01100
